# 2-Oxocarboxylic acid metabolism - Corynebacterium zhongnanshanii
KEGG pathway czo01210
Organism: Corynebacterium zhongnanshanii (Prokaryotes > Bacteria > Actinomycetota > Corynebacterium)
Derived from the reference map by orthology, which does not show that the pathway is active here.
Class: Pathway map

Valine/isoleucine biosynthesis, pyruvate => valine / 2-oxobutanoate => isoleucine (module M00019, complete in this genome):
1) Pyruvate => (S)-2-Acetolactate. (S)-2-Acetolactate + CO2 <=> 2 Pyruvate (R00226, EC 2.2.1.6). Catalysed by acetolactate synthase I/II/III large subunit: IAU67_05855; acetolactate synthase I/III small subunit: ilvN (IAU67_05850).
2) (S)-2-Acetolactate <=> 3-Hydroxy-3-methyl-2-oxobutanoic acid (R05071, EC 1.1.1.86). Catalysed by ketol-acid reductoisomerase: ilvC (IAU67_05845).
3) 3-Hydroxy-3-methyl-2-oxobutanoic acid => (R)-2,3-Dihydroxy-3-methylbutanoate. (R)-2,3-Dihydroxy-3-methylbutanoate + NADP+ <=> 3-Hydroxy-3-methyl-2-oxobutanoic acid + NADPH + H+ (R04440, EC 1.1.1.86). Catalysed by ketol-acid reductoisomerase: ilvC.
* Alternative to steps 2-3: (S)-2-Acetolactate => (R)-2,3-Dihydroxy-3-methylbutanoate. (R)-2,3-Dihydroxy-3-methylbutanoate + NADP+ <=> (S)-2-Acetolactate + NADPH + H+ (R04439, EC 1.1.1.86). Catalysed by ketol-acid reductoisomerase: ilvC.
4) (R)-2,3-Dihydroxy-3-methylbutanoate => 3-Methyl-2-oxobutanoic acid. (R)-2,3-Dihydroxy-3-methylbutanoate <=> 3-Methyl-2-oxobutanoic acid + H2O (R04441, EC 4.2.1.9). Catalysed by dihydroxy-acid dehydratase: ilvD (IAU67_05870).
5) 3-Methyl-2-oxobutanoic acid <=> L-Valine. L-Valine + 2-Oxoglutarate <=> 3-Methyl-2-oxobutanoic acid + L-Glutamate (R01214, EC 2.6.1.42). Catalysed by branched-chain amino acid aminotransferase: IAU67_03205.
6) New starting compound: 2-Oxobutanoate => (S)-2-Aceto-2-hydroxybutanoate. Pyruvate + 2-Oxobutanoate <=> (S)-2-Aceto-2-hydroxybutanoate + CO2 (R08648, EC 2.2.1.6). Catalysed by acetolactate synthase I/II/III large subunit: IAU67_05855; acetolactate synthase I/III small subunit: ilvN.
7) (S)-2-Aceto-2-hydroxybutanoate <=> (R)-3-Hydroxy-3-methyl-2-oxopentanoate (R05069, EC 1.1.1.86). Catalysed by ketol-acid reductoisomerase: ilvC.
8) (R)-3-Hydroxy-3-methyl-2-oxopentanoate => (R)-2,3-Dihydroxy-3-methylpentanoate. (R)-2,3-Dihydroxy-3-methylpentanoate + NADP+ <=> (R)-3-Hydroxy-3-methyl-2-oxopentanoate + NADPH + H+ (R05068, EC 1.1.1.86). Catalysed by ketol-acid reductoisomerase: ilvC.
9) (R)-2,3-Dihydroxy-3-methylpentanoate => (S)-3-Methyl-2-oxopentanoic acid. (R)-2,3-Dihydroxy-3-methylpentanoate <=> (S)-3-Methyl-2-oxopentanoic acid + H2O (R05070, EC 4.2.1.9). Catalysed by dihydroxy-acid dehydratase: ilvD.
10) (S)-3-Methyl-2-oxopentanoic acid <=> L-Isoleucine. L-Isoleucine + 2-Oxoglutarate <=> (S)-3-Methyl-2-oxopentanoic acid + L-Glutamate (R02199, EC 2.6.1.42). Catalysed by branched-chain amino acid aminotransferase: IAU67_03205.

Citrate cycle, first carbon oxidation, oxaloacetate => 2-oxoglutarate (module M00010, complete in this genome):
1) Oxaloacetate + Acetyl-CoA => Citrate. Citrate + CoA <=> Acetyl-CoA + H2O + Oxaloacetate (R00351, EC 2.3.3.1). Catalysed by citrate synthase: IAU67_02065.
2) Citrate => Isocitrate. Citrate <=> cis-Aconitate + H2O (R01325, EC 4.2.1.3). Catalysed by aconitate hydratase A / 2-methylisocitrate dehydratase: acnA (IAU67_04410). Then: Isocitrate <=> cis-Aconitate + H2O (R01900, EC 4.2.1.3). Catalysed by aconitate hydratase A / 2-methylisocitrate dehydratase: acnA. Alternatively: Citrate <=> Isocitrate (R01324, EC 4.2.1.3). Catalysed by aconitate hydratase A / 2-methylisocitrate dehydratase: acnA.
3) Isocitrate => 2-Oxoglutarate. Isocitrate + NADP+ <=> Oxalosuccinate + NADPH + H+ (R01899, EC 1.1.1.42). Catalysed by isocitrate dehydrogenase: IAU67_07690. Then: Oxalosuccinate <=> 2-Oxoglutarate + CO2 (R00268, EC 1.1.1.42). Catalysed by isocitrate dehydrogenase: IAU67_07690. Alternatively: Isocitrate + NADP+ <=> 2-Oxoglutarate + CO2 + NADPH + H+ (R00267, EC 1.1.1.42). Catalysed by isocitrate dehydrogenase: IAU67_07690.

Ornithine biosynthesis, glutamate => ornithine (module M00028, complete in this genome):
1) L-Glutamate => N-Acetyl-L-glutamate. Acetyl-CoA + L-Glutamate <=> CoA + N-Acetyl-L-glutamate (R00259, EC 2.3.1.1). Catalysed by glutamate N-acetyltransferase / amino-acid N-acetyltransferase: argJ (IAU67_03825); N-acetylglutamate synthase: IAU67_01370.
2) N-Acetyl-L-glutamate => N-Acetyl-L-glutamate 5-phosphate. ATP + N-Acetyl-L-glutamate <=> ADP + N-Acetyl-L-glutamate 5-phosphate (R02649, EC 2.7.2.8). Catalysed by acetylglutamate kinase: argB (IAU67_03830).
3) N-Acetyl-L-glutamate 5-phosphate => N-Acetyl-L-glutamate 5-semialdehyde. N-Acetyl-L-glutamate 5-semialdehyde + Orthophosphate + NADP+ <=> N-Acetyl-L-glutamate 5-phosphate + NADPH + H+ (R03443, EC 1.2.1.38). Catalysed by N-acetyl-gamma-glutamyl-phosphate reductase: IAU67_03820.
4) N-Acetyl-L-glutamate 5-semialdehyde => N-Acetylornithine. N-Acetylornithine + 2-Oxoglutarate <=> N-Acetyl-L-glutamate 5-semialdehyde + L-Glutamate (R02283, EC 2.6.1.11). Catalysed by acetylornithine/N-succinyldiaminopimelate aminotransferase: IAU67_03835.
5) N-Acetylornithine => L-Ornithine. N-Acetylornithine + L-Glutamate <=> L-Ornithine + N-Acetyl-L-glutamate (R02282, EC 2.3.1.35). Catalysed by glutamate N-acetyltransferase / amino-acid N-acetyltransferase: argJ.

Leucine biosynthesis, 2-oxoisovalerate => 2-oxoisocaproate (module M00432, complete in this genome):
1) 3-Methyl-2-oxobutanoic acid + Acetyl-CoA => alpha-Isopropylmalate. alpha-Isopropylmalate + CoA <=> Acetyl-CoA + 3-Methyl-2-oxobutanoic acid + H2O (R01213, EC 2.3.3.13). Catalysed by 2-isopropylmalate synthase: leuA (IAU67_09540).
2) alpha-Isopropylmalate => (2R,3S)-3-Isopropylmalate. alpha-Isopropylmalate <=> 2-Isopropylmaleate + H2O (R03968, EC 4.2.1.33). Catalysed by 3-isopropylmalate/(R)-2-methylmalate dehydratase large subunit: leuC (IAU67_05600); 3-isopropylmalate/(R)-2-methylmalate dehydratase small subunit: leuD (IAU67_05595). Then: (2R,3S)-3-Isopropylmalate <=> 2-Isopropylmaleate + H2O (R04001, EC 4.2.1.33). Catalysed by 3-isopropylmalate/(R)-2-methylmalate dehydratase large subunit: leuC; 3-isopropylmalate/(R)-2-methylmalate dehydratase small subunit: leuD.
3) (2R,3S)-3-Isopropylmalate => 4-Methyl-2-oxopentanoate. (2R,3S)-3-Isopropylmalate + NAD+ <=> (2S)-2-Isopropyl-3-oxosuccinate + NADH + H+ (R04426, EC 1.1.1.85). Catalysed by 3-isopropylmalate dehydrogenase: IAU67_05780. Then: 4-Methyl-2-oxopentanoate + CO2 <=> (2S)-2-Isopropyl-3-oxosuccinate (R01652). Non-enzymatic.

Isoleucine biosynthesis, pyruvate => 2-oxobutanoate (module M00535, partly present):
1) Pyruvate => (R)-2-Methylmalate. Reaction R07399. No gene is listed for this step.
2) (R)-2-Methylmalate => 2-Methylmaleate. (R)-2-Methylmalate <=> 2-Methylmaleate + H2O (R03896, EC 4.2.1.35). Catalysed by 3-isopropylmalate/(R)-2-methylmalate dehydratase large subunit: leuC; 3-isopropylmalate/(R)-2-methylmalate dehydratase small subunit: leuD.
3) 2-Methylmaleate => D-erythro-3-Methylmalate. 2-Methylmaleate + H2O <=> D-erythro-3-Methylmalate (R03898, EC 4.2.1.35). Catalysed by 3-isopropylmalate/(R)-2-methylmalate dehydratase large subunit: leuC; 3-isopropylmalate/(R)-2-methylmalate dehydratase small subunit: leuD.
4) D-erythro-3-Methylmalate => 2-Oxobutanoate. 2-Oxobutanoate + CO2 + NADH + H+ <=> D-erythro-3-Methylmalate + NAD+ (R00994, EC 1.1.1.85). Catalysed by 3-isopropylmalate dehydrogenase: IAU67_05780.

Further reactions:
* L-Aspartate => 4-Phospho-L-aspartate. ATP + L-Aspartate <=> ADP + 4-Phospho-L-aspartate (R00480, EC 2.7.2.4). Catalysed by aspartate kinase: IAU67_09530.
* 4-Phospho-L-aspartate => L-Aspartate 4-semialdehyde. L-Aspartate 4-semialdehyde + Orthophosphate + NADP+ <=> 4-Phospho-L-aspartate + NADPH + H+ (R02291, EC 1.2.1.11). Catalysed by aspartate-semialdehyde dehydrogenase: IAU67_09525.
* 2-Oxoglutarate <=> L-Glutamate. L-Alanine + 2-Oxoglutarate <=> Pyruvate + L-Glutamate (R00258, EC 2.6.1.2). Catalysed by alanine-synthesizing transaminase: IAU67_00970.
* 2-Oxoglutarate => Succinyl-CoA. 2-Oxoglutarate + CoA + NAD+ <=> Succinyl-CoA + CO2 + NADH + H+ (R08549, EC 1.2.1.105). Catalysed by dihydrolipoyl dehydrogenase: lpdA (IAU67_09180); multifunctional 2-oxoglutarate metabolism enzyme: IAU67_06210.
* 2-Oxoadipate => Glutaryl-CoA. 2-Oxoadipate + CoA + NAD+ <=> Glutaryl-CoA + CO2 + NADH + H+ (R01933, EC 1.2.1.-). Catalysed by dihydrolipoyl dehydrogenase: lpdA.
* Pyruvate => Acetyl-CoA. Pyruvate + CoA + NAD+ <=> Acetyl-CoA + CO2 + NADH + H+ (R00209, EC 1.2.1.104). Catalysed by dihydrolipoyl dehydrogenase: lpdA; pyruvate dehydrogenase E2 component (dihydrolipoyllysine-residue acetyltransferase): sucB (IAU67_03190).
* (S)-2-Acetolactate => (R)-Acetoin. (S)-2-Acetolactate <=> (R)-Acetoin + CO2 (R02948, EC 4.1.1.5). Catalysed by acetolactate decarboxylase: budA (IAU67_00790).
* 3-Methyl-2-oxobutanoic acid => 2-Methylpropanoyl-CoA. 3-Methyl-2-oxobutanoic acid + CoA + NAD+ <=> 2-Methylpropanoyl-CoA + CO2 + NADH + H+ (R01210, EC 1.2.1.25). Catalysed by dihydrolipoyl dehydrogenase: lpdA.
* 2-Oxobutanoate <=> (S)-2-Aminobutanoate. (S)-2-Aminobutanoate + 2-Oxoglutarate <=> 2-Oxobutanoate + L-Glutamate (R10991, EC 2.6.1.42). Catalysed by branched-chain amino acid aminotransferase: IAU67_03205.
* (S)-3-Methyl-2-oxopentanoic acid => (S)-2-Methylbutanoyl-CoA. (S)-3-Methyl-2-oxopentanoic acid + CoA + NAD+ <=> (S)-2-Methylbutanoyl-CoA + CO2 + NADH + H+ (R03171, EC 1.2.1.25). Catalysed by dihydrolipoyl dehydrogenase: lpdA.
* alpha-Isopropylmalate => (2R,3S)-3-Isopropylmalate. (2R,3S)-3-Isopropylmalate <=> alpha-Isopropylmalate (R10170, EC 4.2.1.33). Catalysed by 3-isopropylmalate/(R)-2-methylmalate dehydratase large subunit: leuC; 3-isopropylmalate/(R)-2-methylmalate dehydratase small subunit: leuD.
* (2R,3S)-3-Isopropylmalate => 4-Methyl-2-oxopentanoate. (2R,3S)-3-Isopropylmalate + NAD+ <=> 4-Methyl-2-oxopentanoate + CO2 + NADH + H+ (R10052, EC 1.1.1.85). Catalysed by 3-isopropylmalate dehydrogenase: IAU67_05780.
* 4-Methyl-2-oxopentanoate <=> L-Leucine. L-Leucine + 2-Oxoglutarate <=> 4-Methyl-2-oxopentanoate + L-Glutamate (R01090, EC 2.6.1.42). Catalysed by branched-chain amino acid aminotransferase: IAU67_03205.
* 4-Methyl-2-oxopentanoate => 3-Methylbutanoyl-CoA. 4-Methyl-2-oxopentanoate + CoA + NAD+ <=> 3-Methylbutanoyl-CoA + CO2 + NADH + H+ (R01651, EC 1.2.1.25). Catalysed by dihydrolipoyl dehydrogenase: lpdA.
* 2-(2'-Methylthio)ethylmalic acid <=> 3-(2'-Methylthio)ethylmalic acid (R08620, EC 4.2.1.170). Catalysed by 3-isopropylmalate/(R)-2-methylmalate dehydratase large subunit: leuC.
* Links 2-Oxo-5-methylthiopentanoic acid and Homomethionine. 2-Oxo-5-methylthiopentanoic acid + L-Amino acid <=> Homomethionine + 2-Oxo acid (R08622, EC 2.6.1.-). Catalysed by branched-chain amino acid aminotransferase: IAU67_03205.
* 2-(3'-Methylthio)propylmalic acid <=> 3-(3'-Methylthio)propylmalic acid (R08624, EC 4.2.1.170). Catalysed by 3-isopropylmalate/(R)-2-methylmalate dehydratase large subunit: leuC.
* Links 2-Oxo-6-methylthiohexanoic acid and Dihomomethionine. 2-Oxo-6-methylthiohexanoic acid + L-Amino acid <=> Dihomomethionine + 2-Oxo acid (R08626, EC 2.6.1.-). Catalysed by branched-chain amino acid aminotransferase: IAU67_03205.
* 2-(4'-Methylthio)butylmalic acid <=> 3-(4'-Methylthio)butylmalic acid (R08628, EC 4.2.1.170). Catalysed by 3-isopropylmalate/(R)-2-methylmalate dehydratase large subunit: leuC.
* 2-(5'-Methylthio)pentylmalic acid <=> 3-(5'-Methylthio)pentylmalic acid (R08634, EC 4.2.1.170). Catalysed by 3-isopropylmalate/(R)-2-methylmalate dehydratase large subunit: leuC.
* 2-(6'-Methylthio)hexylmalic acid <=> 3-(6'-Methylthio)hexylmalic acid (R08641, EC 4.2.1.170). Catalysed by 3-isopropylmalate/(R)-2-methylmalate dehydratase large subunit: leuC.
* 2-(7'-Methylthio)heptylmalic acid <=> 3-(7'-Methylthio)heptylmalic acid (R08645, EC 4.2.1.170). Catalysed by 3-isopropylmalate/(R)-2-methylmalate dehydratase large subunit: leuC.

Modules complete in this genome:
* Valine/isoleucine biosynthesis, pyruvate => valine / 2-oxobutanoate => isoleucine (M00019)
* Ornithine biosynthesis, glutamate => ornithine (M00028)
* Citrate cycle, first carbon oxidation, oxaloacetate => 2-oxoglutarate (M00010)
* Citrate cycle, second carbon oxidation, 2-oxoglutarate => oxaloacetate (M00011)
* Leucine biosynthesis, 2-oxoisovalerate => 2-oxoisocaproate (M00432)
